Glycine, serine and threonine metabolism in Komagataella pastoris
Subsystem of Pichia pastoris (Schwebus/DTU_Biobuilders_2021), a genome-scale metabolic model of Komagataella pastoris. It holds 17 reactions and 18 genes.

- NAD+_C21H28N7O14P2 + 3-Phospho-D-glycerate_C3H7O7P -> NADH_C21H29N7O14P2 + H+_H + 3-Phosphonooxypyruvate_C3H5O7P in the cytosol. 3-Phospho-D-glycerate:NAD+ 2-oxidoreductase, encoded by PAS_chr2-1_0657.
- H+_H + NADPH_C21H30N7O17P3 + L-Aspartate 4-semialdehyde_C4H7NO3 -> NADP+_C21H29N7O17P3 + L-Homoserine_C4H9NO3 in the cytosol. L-homoserine:NADP+ oxidoreductase, encoded by PAS_chr1-4_0049.
- ATP_C10H16N5O13P3 + L-Homoserine_C4H9NO3 -> ADP_C10H15N5O10P2 + O-Phospho-L-homoserine_C4H10NO6P in the cytosol. ATP:L-homoserine O-phosphotransferase, encoded by PAS_chr3_0899.
- H2O_H2O + O-Phospho-L-homoserine_C4H10NO6P -> Orthophosphate_H3PO4 + L-Threonine_C4H9NO3 in the cytosol. O-phospho-L-homoserine phosphate-lyase (adding, encoded by PAS_chr2-1_0269.
- L-Threonine_C4H9NO3 <-> Acetaldehyde_C2H4O + Glycine_C2H5NO2 in the cytosol. L-threonine acetaldehyde-lyase (glycine-forming), encoded by PAS_chr4_0112.
- H2O_H2O + Oxygen_O2 + Glycine_C2H5NO2 -> Glyoxylate_C2H2O3 + H2O2_H2O2 + NH3_NH3 in the cytosol. glycine:oxygen oxidoreductase (deaminating);, encoded by PAS_chr3_1033.
- L-Threonine_C4H9NO3 -> NH3_NH3 + 2-Oxobutanoate_C4H6O3 in the cytosol. L-threonine ammonia-lyase (2-oxobutanoate-forming), encoded by PAS_chr1-4_0243 or PAS_chr2-2_0408.
- L-Glutamate_C5H9NO4 + 3-Phosphonooxypyruvate_C3H5O7P -> 2-Oxoglutarate_C5H6O5 + O-Phospho-L-serine_C3H8NO6P in the cytosol. 3-Phosphoserine:2-oxoglutarate aminotransferase, encoded by PAS_chr3_0566.
- 2-Oxoglutarate_C5H6O5 + Oxygen_O2 + L-Ectoine_C6H10N2O2 -> CO2_CO2 + Succinate_C4H6O4 + 5-Hydroxyectoine_C6H10N2O3 in the cytosol. ectoine hydroxylase, encoded by PAS_c034_0011.
- H2O_H2O + O-Phospho-L-serine_C3H8NO6P -> Orthophosphate_H3PO4 + L-Serine_C3H7NO3 in the cytosol. O-phospho-L-serine phosphohydrolase, encoded by PAS_chr4_0285.
- Indoleglycerol phosphate_C11H14NO6P + L-Serine_C3H7NO3 -> H2O_H2O + D-Glyceraldehyde 3-phosphate_C3H7O6P + L-Tryptophan_C11H12N2O2 in the cytosol. L-serine hydro-lyase [adding 1-C-(indol-3-yl)glycerol 3-phosphate;, encoded by PAS_chr3_0634 or PAS_chr2-1_0679.
- L-Serine_C3H7NO3 + L-Homocysteine_C4H9NO2S -> H2O_H2O + L-Cystathionine_C7H14N2O4S in the cytosol. L-serine hydro-lyase (adding homocysteine; L-cystathionine-forming), encoded by PAS_chr2-2_0137.
- L-Serine_C3H7NO3 -> Pyruvate_C3H4O3 + NH3_NH3 in the cytosol. L-serine ammonia-lyase, encoded by PAS_chr1-4_0243 or PAS_chr2-2_0408.
- Succinyl-CoA_C25H40N7O19P3S + Glycine_C2H5NO2 -> CO2_CO2 + CoA_C21H36N7O16P3S + 5-Aminolevulinate_C5H9NO3 in the mitochondrion. succinyl-CoA:glycine C-succinyltransferase (decarboxylating), encoded by PAS_chr2-1_0716.
- Glycine_C2H5NO2 + Lipoylprotein_C8H14NOS2R -> CO2_CO2 + S-Aminomethyldihydrolipoylprotein_C9H19N2OS2R in the mitochondrion. glycine:lipoylprotein oxidoreductase (decarboxylating and, encoded by PAS_FragB_0053.
- S-Aminomethyldihydrolipoylprotein_C9H19N2OS2R + Tetrahydrofolate_C19H23N7O6 -> Dihydrolipoylprotein_C8H16NOS2R + 5,10-Methylenetetrahydrofolate_C20H23N7O6 + NH3_NH3 in the mitochondrion. S-aminomethyldihydrolipoylprotein:(6S)-tetrahydrofolate, encoded by PAS_chr2-2_0492.
- NAD+_C21H28N7O14P2 + Dihydrolipoylprotein_C8H16NOS2R -> H+_H + NADH_C21H29N7O14P2 + Lipoylprotein_C8H14NOS2R in the mitochondrion. dihydrolipoylprotein:NAD+ oxidoreductase, encoded by PAS_chr2-2_0048.